SRR9222121.asm1 (Gibbons-Lab/2021_microbiome_course_data): Alternate Carbon Metabolism
Organism: an organism or community that the file does not name
119 reactions and 121 genes.
The model file names no subsystems; reactions are grouped by the subsystem or pathway that their identifiers have in BiGG, VMH, KEGG or MetaCyc, so a group may be only a fragment of its pathway.

reaction | equation | compartment | EC | gene rule | PMID
1,3-propanediol dehydrogenase | 3-Hydroxypropanal + H+ + NADPH <=> 1,3-Propanediol + NADP+ | cytosol | - | k141_769_79 | -
5-keto-D-gluconate 5-reductase | D-Gluconate + NAD+ <=> 5-Dehydro-D-gluconate + H+ + NADH | cytosol | - | k141_76_19 | -
Alpha-amylase (periplasm) | 1,4-alpha-D-glucan => Maltohexaose | periplasm | - | k141_1076_11 or k141_1248_142 | -
Arbutin 6-phosphate glucohydrolase | Arbutin 6-phosphate + H2O => D-Glucose 6-phosphate + Hydroquinone | cytosol | 3.2.1.86 | k141_125_77 or k141_1261_35 or k141_1393_18 or k141_868_98 or (k141_125_77 and k141_1393_18) | -
Phosphoglucomutase | D-Glucose 1-phosphate <=> D-Glucose 6-phosphate | cytosol | 5.4.2.2, 5.4.2.5, 5.4.2.8 | k141_1064_8 or k141_113_32 or k141_1248_106 or k141_1248_151 or k141_579_9 or k141_868_18 or k141_868_25 | -
N-acetylmuramate 6-phosphate hydrolase | N-acetylmuramate 6-phosphate + H2O => N-Acetyl-D-glucosamine 6-phosphate + D-Lactate | cytosol | 4.2.1.126 | k141_125_73 | -
N-acetylglucosamine-6-phosphate deacetylase | N-Acetyl-D-glucosamine 6-phosphate + H2O => Acetate + D-Glucosamine 6-phosphate | cytosol | 3.5.1.25 | k141_1248_241 or k141_738_11 | -
Glucosamine-6-phosphate deaminase | D-Glucosamine 6-phosphate + H2O => D-Fructose 6-phosphate + Ammonium | cytosol | 3.5.99.6 | k141_1248_242 or k141_752_23 | -
Allulose 6-phosphate epimerase | Allulose 6-phosphate <=> D-Fructose 6-phosphate | cytosol | 5.1.3.- | k141_778_109 | -
D-fructose 6-phosphate phosphatase | D-Fructose 6-phosphate + H2O => D-Fructose + Phosphate | cytosol | - | k141_1216_37 or k141_1339_20 or k141_1352_55 or k141_863_3 | -
Hexokinase (D-fructose:ATP) | ATP + D-Fructose => ADP + D-Fructose 6-phosphate + H+ | cytosol | 2.7.1.1, 2.7.1.4 | k141_422_12 or k141_422_13 or k141_654_129 or k141_868_96 | -
Mannose-6-phosphate isomerase | D-Mannose 6-phosphate <=> D-Fructose 6-phosphate | cytosol | 5.3.1.8 | k141_113_1 or k141_762_70 | -
Sorbitol-6-phosphate dehydrogenase | NAD+ + D-Sorbitol 6-phosphate <=> D-Fructose 6-phosphate + H+ + NADH | cytosol | 1.1.1.140 | - | -
N-acetylmannosamine 6-phosphate epimerase | N-Acetyl-D-mannosamine 6-phosphate <=> N-Acetyl-D-glucosamine 6-phosphate | cytosol | 5.1.3.9 | k141_752_17 | -
N-Acetylneuraminate lyase | N-Acetylneuraminate => N-Acetyl-D-mannosamine + Pyruvate | cytosol | 4.1.3.3 | k141_752_27 | -
N-acetyl-D-mannosamine kinase | N-Acetyl-D-mannosamine + ATP => N-Acetyl-D-mannosamine 6-phosphate + ADP + H+ | cytosol | 2.7.1.60 | k141_125_72 or k141_422_13 or k141_752_24 | -
Methylisocitrate lyase | Methylisocitrate <=> Pyruvate + Succinate | cytosol | 4.1.3.30 | - | -
3-oxoacid CoA-transferase (Succinyl-CoA: 3-methylbutanoate) | 3-Methylbutanoic acid + Succinyl-CoA <=> Isovaleryl-CoA + Succinate | cytosol | - | - | -
Alcohol dehydrogenase (methanol) | Methanol + NAD+ <=> Formaldehyde + H+ + NADH | cytosol | 1.1.1.244 | k141_1261_40 | -
Alcohol dehydrogenase (butanol) | Butanol + NAD+ <=> Butanal + H+ + NADH | cytosol | 1.1.1.- | k141_1261_40 or k141_654_33 | -
Aldehyde dehydrogenase (butanal, NAD) | Butanal + H2O + NAD+ => Butyrate (n-C4:0) + 2 H+ + NADH | cytosol | - | k141_778_47 | -
Aldehyde dehydrogenase (phenylacetaldehyde, NAD) | H2O + NAD+ + Phenylacetaldehyde <=> 2 H+ + NADH + Phenylacetic acid | cytosol | 1.2.1.39, 1.2.1.5 | k141_778_47 | -
Aldehyde dehydrogenase (propanal, NADP) | H2O + NADP+ + Propanal => 2 H+ + NADPH + Propionate (n-C3:0) | cytosol | - | k141_769_79 | -
Propionate kinase | ADP + Propanoyl phosphate <=> ATP + Propionate (n-C3:0) | cytosol | 2.7.2.15 | k141_974_55 | -
Allose kinase | D-Allose + ATP => ADP + D-Allose 6-phosphate + H+ | cytosol | 2.7.1.55 | k141_113_7 | -
Allose 6-phosphate isomerase | D-Allose 6-phosphate <=> Allulose 6-phosphate | cytosol | 5.3.1.6 | k141_762_5 | -
Allantoate amidohydrolase | Allantoate + 2 H2O + 2 H+ => CO2 + 2 Ammonium + (-)-Ureidoglycolate | cytosol | 3.5.3.9 | k141_1047_5 or k141_1329_1 | -
Altronate hydrolase | D-Altronate => 2-Dehydro-3-deoxy-D-gluconate + H2O | cytosol | 4.2.1.7 | k141_106_2 or k141_76_13 | -
2-dehydro-3-deoxygluconokinase | 2-Dehydro-3-deoxy-D-gluconate + ATP => 2-Dehydro-3-deoxy-D-gluconate 6-phosphate + ADP + H+ | cytosol | 2.7.1.178, 2.7.1.45 | k141_76_18 | -
L-arabinose isomerase | L-Arabinose <=> L-Ribulose | cytosol | 5.3.1.4, 5.3.1.5 | - | -
L-ribulokinase (L-ribulose) | ATP + L-Ribulose => ADP + H+ + L-Ribulose 5-phosphate | cytosol | 2.7.1.16 | - | -
L-ribulose-phosphate 4-epimerase | L-Ribulose 5-phosphate <=> D-Xylulose 5-phosphate | cytosol | 5.1.3.4 | k141_778_109 | -
6-phospho-beta-glucosidase | 6-Phospho-beta-D-glucosyl-(1,4)-D-glucose + H2O => D-Glucose 6-phosphate + D-Glucose | cytosol | - | k141_125_77 or k141_1261_35 or k141_1393_18 or k141_868_98 | -
3,5-cyclic-nucleotide phosphodiesterase | Cyclic diguanosine monophosphate + H2O => 5-Phosphoguanylyl(3->5)guanosine + H+ | cytosol | - | k141_1138_73 or k141_113_107 or k141_1260_24 or k141_868_80 or k141_868_93 | -
Cytidine hydrolase | Cytidine + H2O => Cytosine + D-Ribose | cytosol | 3.2.2.3, 3.2.2.8 | k141_1248_169 | -
Ribokinase | ATP + D-Ribose => ADP + H+ + Alpha-D-Ribose 5-phosphate | cytosol | 2.7.1.15 | k141_654_129 or k141_868_71 | -
Phosphopentomutase | Alpha-D-Ribose 1-phosphate <=> Alpha-D-Ribose 5-phosphate | cytosol | 5.4.2.2, 5.4.2.7 | k141_1064_8 or k141_1248_106 or k141_1352_92 or k141_579_9 | -
Ribose 5-phosphate phosphatase | H2O + Alpha-D-Ribose 5-phosphate => Phosphate + D-Ribose | cytosol | - | k141_1216_37 or k141_1339_20 or k141_1352_55 or k141_863_3 | -
2,3-diaminopropionate amonnia lyase | 2,3-diaminopropionate + H2O + H+ => 2 Ammonium + Pyruvate | cytosol | 4.3.1.15 | k141_1099_7 | -
Diacetylchitobiose-6-phosphate hydrolase | Diacetylchitobiose-6-phosphate + H2O => N-Acetyl-D-glucosamine 6-phosphate + N-Acetyl-D-glucosamine | cytosol | - | k141_125_77 | -
Deoxyribokinase | ATP + Deoxyribose => 2-Deoxy-D-ribose 5-phosphate + ADP + H+ | cytosol | 2.7.1.15 | k141_654_129 or k141_868_71 | -
Deoxyribose-phosphate aldolase | 2-Deoxy-D-ribose 5-phosphate => Acetaldehyde + Glyceraldehyde 3-phosphate | cytosol | 4.1.2.4 | k141_778_177 | -
Aldehyde dehydrogenase (acetaldehyde, NAD) | Acetaldehyde + H2O + NAD+ => Acetate + 2 H+ + NADH | cytosol | 1.2.1.3, 1.2.1.5 | k141_778_47 | -
Aldehyde dehydrogenase (acetaldehyde, NADP) | Acetaldehyde + H2O + NADP+ => Acetate + 2 H+ + NADPH | cytosol | 1.2.1.-, 1.2.1.4, 1.2.1.5 | k141_769_79 or k141_76_59 or k141_778_47 | -
Glyceraldehyde-3-phosphate phosphatase | Glyceraldehyde 3-phosphate + H2O => D-Glyceraldehyde + Phosphate | cytosol | - | k141_113_32 | -
Alcohol dehydrogenase (glycerol) | D-Glyceraldehyde + H+ + NADH <=> Glycerol + NAD+ | cytosol | 1.1.1.21, 1.1.1.72 | k141_1138_26 or k141_1261_40 or k141_654_33 or k141_769_79 | -
Glycerol dehydrogenase | Glycerol + NAD+ => Dihydroxyacetone + H+ + NADH | cytosol | 1.1.1.6 | k141_141_30 | -
Dihydroxyacetone phosphotransferase | Dihydroxyacetone + Phosphoenolpyruvate => Dihydroxyacetone phosphate + Pyruvate | cytosol | 2.7.1.121 | (k141_103_2 and k141_974_41) or (k141_974_41 and k141_974_42) | -
Alkaline phosphatase | Dihydroxyacetone phosphate + H2O => Dihydroxyacetone + Phosphate | cytosol | 3.1.3.1, 3.1.3.2 | k141_778_38 | -
L-fuculose 1-phosphate aldolase | L-Fuculose 1-phosphate <=> Dihydroxyacetone phosphate + L-Lactaldehyde | cytosol | 4.1.2.17 | k141_1299_3 | -
Glycerol-3-phosphate dehydrogenase (NADP) | Glycerol 3-phosphate + NADP+ <=> Dihydroxyacetone phosphate + H+ + NADPH | cytosol | 1.1.1.94 | k141_778_142 | -
Tagatose-bisphosphate aldolase | D-Tagatose 1,6-biphosphate <=> Dihydroxyacetone phosphate + Glyceraldehyde 3-phosphate | cytosol | 4.1.2.40 | k141_1287_13 | -
Lactaldehyde dehydrogenase | H2O + L-Lactaldehyde + NAD+ => 2 H+ + L-Lactate + NADH | cytosol | 1.2.1.22 | k141_778_47 | -
Lacaldehyde reductase (S-propane-1,2-diol forming) | H+ + L-Lactaldehyde + NADH <=> (S)-Propane-1,2-diol + NAD+ | cytosol | 1.1.1.77 | k141_1261_40 or k141_778_47 | -
Glycerol kinase | ATP + Glycerol => ADP + Glycerol 3-phosphate + H+ | cytosol | 2.7.1.30 | k141_40_4 or k141_822_43 | -
Glycerol-3-phosphatase | Glycerol 3-phosphate + H2O => Glycerol + Phosphate | cytosol | 3.1.3.2, 3.1.3.21 | k141_1076_14 or k141_1339_20 or k141_1352_55 | -
Phosphopentomutase 2 (deoxyribose) | 2-Deoxy-D-ribose 1-phosphate <=> 2-Deoxy-D-ribose 5-phosphate | cytosol | 5.4.2.7 | k141_1352_92 | -
D(-)-tartrate dehydratase | D-tartrate => H2O + Oxaloacetate | cytosol | 4.2.1.81 | k141_1415_1 | -
2-methylcitrate synthase | H2O + Oxaloacetate + Propanoyl-CoA => 2-Methylcitrate + CoA + H+ | cytosol | 2.3.3.5 | - | -
2-methylcitrate dehydratase | 2-Methylcitrate => Cis-2-Methylaconitate + H2O | cytosol | 4.2.1.79 | - | -
2-methylisocitrate dehydratase | Cis-2-Methylaconitate + H2O <=> Methylisocitrate | cytosol | 4.2.1.99 | k141_1352_176 | -
D-fructose 1-phosphate phosphatase | D-Fructose 1-phosphate + H2O => D-Fructose + Phosphate | cytosol | - | k141_1216_37 or k141_1352_55 or k141_863_3 | -
Beta-fructofuranosidase | H2O + Sucrose 6-phosphate => D-Fructose + D-Glucose 6-phosphate | cytosol | 3.2.1.26 | k141_654_128 or k141_822_81 | -
Fructose-1-phosphate kinase | ATP + D-Fructose 1-phosphate => ADP + D-Fructose 1,6-bisphosphate + H+ | cytosol | 2.7.1.56 | k141_1261_17 or k141_1352_17 or k141_762_29 | -
Glycerol-2-phosphate phosphatase | Glycerol 2-phosphate + H2O => Glycerol + Phosphate | cytosol | 3.1.3.19 | k141_424_2 | -
Glycerol 2-phosphate phosphatase (periplasmic) | Glycerol 2-phosphate + H2O => Glycerol + Phosphate | periplasm | 3.1.3.19 | k141_778_38 | -
Galactarate dehydratase | D-Galactarate => 5-Dehydro-4-deoxy-D-glucarate + H2O | cytosol | 4.2.1.42 | k141_76_13 | -
5-dehydro-4-deoxyglucarate aldolase | 5-Dehydro-4-deoxy-D-glucarate => 2-Hydroxy-3-oxopropanoate + Pyruvate | cytosol | 4.1.2.20 | - | -
Tartronate semialdehyde reductase | 2-Hydroxy-3-oxopropanoate + H+ + NADH <=> (R)-Glycerate + NAD+ | cytosol | 1.1.1.60 | k141_974_37 | -
A-galactosidase (melibiose) | H2O + Melibiose => D-Galactose + D-Glucose | cytosol | 3.2.1.22 | k141_1076_11 or k141_822_64 or k141_868_113 | -
Galactokinase | ATP + D-Galactose <=> ADP + Alpha-D-Galactose 1-phosphate + H+ | cytosol | 2.7.1.6 | k141_822_48 | -
Gamma-glutamyl-gamma-aminobutyric acid hydrolase | Gamma-glutamyl-gamma aminobutyric acid + H2O => 4-Aminobutanoate + L-Glutamate | cytosol | 3.5.1.94 | - | -
Gamma glutamyl putrescine synthase | ATP + L-Glutamate + Putrescine => ADP + Gamma-glutamyl-putrescine + H+ + Phosphate | cytosol | 6.3.1.11 | k141_1138_52 | -
Gamma glutamyl putrescine oxidase | Gamma-glutamyl-putrescine + H2O + O2 => Gamma-glutamyl-gamma-butyraldehyde + Hydrogen peroxide + Ammonium | cytosol | - | k141_76_50 | -
Glycine transaminase | L-Glutamate + Glyoxylate => 2-Oxoglutarate + Glycine | cytosol | 2.6.1.4, 2.6.1.44 | k141_1216_2 | -
Galactitol-1-phosphate dehydrogenase | Galactitol 1-phosphate + NAD+ <=> H+ + NADH + D-Tagatose 6-phosphate | cytosol | 1.1.1.251 | - | -
Phosphofructokinase | ATP + D-Tagatose 6-phosphate => ADP + H+ + D-Tagatose 1,6-biphosphate | cytosol | 2.7.1.11, 2.7.1.144, 2.7.1.56 | k141_1352_17 or k141_654_129 or k141_762_29 or k141_974_52 | -
Gluconokinase | ATP + D-Gluconate => 6-Phospho-D-gluconate + ADP + H+ | cytosol | 2.7.1.12 | k141_157_16 | -
Glucuronate isomerase (D-galacturonate) | D-Galacturonate <=> D-Tagaturonate | cytosol | 5.3.1.12 | k141_76_11 | -
Tagaturonate reductase | D-Altronate + NAD+ <=> H+ + NADH + D-Tagaturonate | cytosol | 1.1.1.58 | k141_76_12 | -
3-hydroxyadipyl-CoA dehydrogenase (NAD+) | (3S)-3-Hydroxyadipyl-CoA + NAD+ <=> H+ + NADH + 3-Oxoadipyl-CoA | cytosol | 1.1.1.157, 1.1.1.35 | - | -
Hydroxypyruvate reductase (NADH) | H+ + Hydroxypyruvate + NADH => (R)-Glycerate + NAD+ | cytosol | 1.1.1.26, 1.1.1.29, 1.1.1.81 | k141_740_2 or k141_868_131 | -
Hydroxypyruvate reductase (NADPH) | H+ + Hydroxypyruvate + NADPH => (R)-Glycerate + NADP+ | cytosol | 1.1.1.79, 1.1.1.81 | k141_1276_2 | -
Myo-Inositol:oxygen oxidoreductase | Myo-Inositol + O2 <=> D-Glucuronate + H2O + H+ | cytosol | 1.13.99.1 | - | -
Glucuronate isomerase (D-glucuronate) | D-Glucuronate <=> D-Fructuronate | cytosol | 5.3.1.12 | k141_76_11 | -
B-galactosidase | H2O + Lactose => D-Galactose + D-Glucose | cytosol | 3.2.1.108, 3.2.1.23 | k141_1339_28 or k141_822_56 or k141_822_57 | -
B-galactosidase | H2O + Lactose => D-Galactose + D-Glucose | periplasm | 3.2.1.108, 3.2.1.23 | k141_1248_188 | -
Malate decarboxylating oxidoreductase (decarboxylating) | D-Malate + NAD+ => CO2 + NADH + Pyruvate | cytosol | 1.1.1.83 | k141_1142_3 | -
2-O-alpha-mannosyl-6-phosphate-D-glycerate hydrolase | H2O + 2(alpha-D-Mannosyl-6-phosphate)-D-glycerate => (R)-Glycerate + D-Mannose 6-phosphate | cytosol | 3.2.1.170 | k141_422_8 | -
Mannose 6-phosphate phosphatase | H2O + D-Mannose 6-phosphate => D-Mannose + Phosphate | cytosol | - | k141_113_32 or k141_1216_37 or k141_1339_20 or k141_1352_55 | -
Hexokinase (D-mannose:ATP) | ATP + D-Mannose => ADP + H+ + D-Mannose 6-phosphate | cytosol | 2.7.1.1, 2.7.1.7 | k141_113_3 or k141_868_96 | -
Phosphomannomutase | D-Mannose 1-phosphate <=> D-Mannose 6-phosphate | cytosol | 5.4.2.8 | k141_1064_8 or k141_1248_106 or k141_579_9 | -
Maltodextrin glucosidase (maltoheptaose) | H2O + Maltoheptaose => D-Glucose + Maltohexaose | cytosol | 3.2.1.20 | k141_1076_11 or k141_551_8 | -
Maltodextrin glucosidase (maltohexaose) | H2O + Maltohexaose => D-Glucose + Maltopentaose | cytosol | 3.2.1.20 | k141_1076_11 or k141_551_8 | -
Maltodextrin glucosidase (maltopentaose) | H2O + Maltopentaose => D-Glucose + Maltotetraose | cytosol | 3.2.1.20, 3.2.1.74 | k141_1076_11 or k141_551_8 | -
Maltodextrin glucosidase (maltotetraose) | H2O + Maltotetraose => D-Glucose + Maltotriose | cytosol | - | k141_1076_11 or k141_1248_142 or k141_551_8 | -
Maltodextrin glucosidase (maltotriose) | H2O + Maltotriose => D-Glucose + Maltose | cytosol | 3.2.1.20 | k141_1076_11 or k141_1248_142 or k141_551_8 | -
Maltose trehalose isomerase | Trehalose <=> Maltose | cytosol | 5.4.99.16 | k141_1261_43 or k141_1352_96 or k141_468_2 | -
Maltodextrin phosphorylase (maltopentaose) | Maltopentaose + Phosphate <=> D-Glucose 1-phosphate + Maltotetraose | cytosol | 2.4.1.1 | k141_822_15 | -
Maltodextrin phosphorylase (maltohexaose) | Maltohexaose + Phosphate <=> D-Glucose 1-phosphate + Maltopentaose | cytosol | 2.4.1.1 | k141_822_15 | -
Maltodextrin phosphorylase (maltoheptaose) | Maltoheptaose + Phosphate <=> D-Glucose 1-phosphate + Maltohexaose | cytosol | 2.4.1.1 | k141_822_15 | -
2-Oxobutanoate formate lyase | 2-Oxobutanoate + CoA => Formate + Propanoyl-CoA | cytosol | 2.3.1.54 | k141_1216_40 or k141_1216_41 or k141_1248_231 or (k141_1216_40 and k141_1216_41) | -
Phosphate acetyltransferase | Phosphate + Propanoyl-CoA => CoA + Propanoyl phosphate | cytosol | 2.3.1.222, 2.3.1.8 | k141_1138_58 or k141_1216_28 | -
Phosphoglycolate phosphatase | 2-Phosphoglycolate + H2O => Glycolate + Phosphate | cytosol | 3.1.3.18 | k141_113_32 or k141_1162_1 or k141_1248_151 or k141_429_3 or k141_863_3 or k141_868_18 | -
Glycolate oxidase | Glycolate + Ubiquinone-8 => Glyoxylate + Ubiquinol-8 | cytosol | - | k141_881_2 or (k141_697_1 and k141_881_2) | -
Glycolate oxidase | Glycolate + Menaquinone 8 => Glyoxylate + Menaquinol 8 | cytosol | - | k141_881_2 or (k141_697_1 and k141_881_2) | -
Glycolate oxidase | 2-Demethylmenaquinone 8 + Glycolate => 2-Demethylmenaquinol 8 + Glyoxylate | cytosol | - | k141_881_2 or (k141_697_1 and k141_881_2) | -
Propane-1,2-diol:NADP+ 1-oxidoreductase | H+ + D-Lactaldehyde + NADPH => (R)-Propane-1,2-diol + NADP+ | cytosol | 1.1.1 | k141_1119_2 | -
Ribose 5-phosphate phosphatase | H2O + Alpha-D-Ribose 5-phosphate => Phosphate + D-Ribose | periplasm | - | k141_778_38 | -
Ribulose-5-Phosphate Phosphatase | H2O + D-Ribulose 5-phosphate => Phosphate + D-Ribulose | cytosol | - | k141_863_3 | -
Sucrose hydrolyzing enzyme | H2O + Sucrose => D-Fructose + D-Glucose | cytosol | 2.4.1.10, 2.4.1.4, 2.4.1.9, 3.2.1.10, 3.2.1.20, 3.2.1.26, 3.2.1.48 | k141_1248_150 or k141_125_77 or k141_1352_96 or k141_551_8 or k141_822_81 | -
D Tagatose 1 phosphate kinase | ATP + D-Tagatose-1-phosphate => ADP + 3 H+ + D-Tagatose 1,6-biphosphate | cytosol | - | k141_1261_17 or k141_654_129 | -
L(+)-tartrate dehydratase | L-tartrate => H2O + Oxaloacetate | cytosol | 4.2.1.32 | k141_1138_60 | -
Trehalose-6-phosphate hydrolase | H2O + Alpha,alpha'-Trehalose 6-phosphate => D-Glucose 6-phosphate + D-Glucose | cytosol | 3.2.1.122, 3.2.1.93 | k141_1261_43 or k141_551_8 | -
Trehalose-phosphatase | H2O + Alpha,alpha'-Trehalose 6-phosphate => Phosphate + Trehalose | cytosol | 3.1.3.12 | k141_974_55 | -
UDPglucose 4-epimerase | UDPglucose <=> UDPgalactose | cytosol | 5.1.3.2 | k141_125_108 or k141_261_1 or k141_76_21 or k141_812_2 or k141_822_46 | -
UDPglucose pyrophosphohydrolase | H2O + UDPglucose => D-Glucose 1-phosphate + 2 H+ + UMP | periplasm | 3.6.1.45, 3.6.1.8, 3.6.1.9 | k141_1352_126 | -
Uridine hydrolase | H2O + Uridine => D-Ribose + Uracil | cytosol | 3.2.2.3 | k141_1248_169 | -
Acyl-CoA dehydrogenase (pentanoyl-CoA) | FAD + Pentanoyl-CoA <=> FADH2 + Pent-2-enoyl-CoA | cytosol | - | - | -

Genes: k141_769_79, k141_76_19, k141_1076_11, k141_1248_142, k141_125_77, k141_1261_35, k141_1393_18, k141_868_98, k141_125_73, k141_752_27, k141_1248_241, k141_738_11, k141_1261_40, k141_1138_26, k141_654_33, k141_778_47, k141_76_59, k141_778_38, k141_113_7, k141_762_5, k141_1047_5, k141_1329_1, k141_778_109, k141_106_2, k141_76_13, k141_752_17, k141_125_72, k141_422_13, k141_752_24, k141_1138_73, k141_113_107, k141_1260_24, k141_868_80, k141_868_93, k141_1248_169, k141_1099_7, k141_76_18, k141_103_2, k141_974_41, k141_974_42, k141_654_129, k141_868_71, k141_778_177, k141_1415_1, k141_1216_37, k141_1352_55, k141_863_3, k141_1339_20, k141_1299_3, k141_654_128, k141_822_81, k141_1261_17, k141_1352_17, k141_762_29, k141_424_2, k141_778_142, k141_1076_14, k141_1248_242, k141_752_23, k141_822_48, k141_822_64, k141_868_113, k141_113_32, k141_76_50, k141_1138_52, k141_141_30, k141_881_2, k141_697_1, k141_40_4, k141_822_43, k141_1216_2, k141_157_16, k141_76_11, k141_113_3, k141_868_96, k141_422_12, k141_740_2, k141_868_131, k141_1276_2, k141_1339_28, k141_822_56, k141_822_57, k141_1248_188, k141_1142_3, k141_113_1, k141_762_70, k141_422_8, k141_1352_176, k141_551_8, k141_822_15, k141_1261_43, k141_1352_96, k141_468_2, k141_1216_40, k141_1216_41, k141_1248_231, k141_974_52, k141_1162_1, k141_1248_151, k141_429_3, k141_868_18, k141_1064_8, k141_1248_106, k141_579_9, k141_868_25, k141_974_55, k141_1119_2, k141_1352_92, k141_1138_58, k141_1216_28, k141_1248_150, k141_76_12, k141_1138_60, k141_1287_13, k141_974_37, k141_125_108, k141_261_1, k141_76_21, k141_812_2, k141_822_46, k141_1352_126